gimme_output (diCenzo-GC/Tn-Core): Riboflavin metabolism
Organism: an organism or community that the file does not name
9 reactions and 7 genes.
The model file names no subsystems; reactions are grouped by the subsystem or pathway that their identifiers have in BiGG, VMH, KEGG or MetaCyc, so a group may be only a fragment of its pathway.

1. 5-amino-6-(5-phosphoribitylamino)uracil:NADP+ 1'-oxidoreductase, EC 1.1.1.193
   NADP + 5-Amino-6--5-phosphoribitylaminouracil ⇌ H+ + NADPH + 5-Amino-6--5-phosphoribosylaminouracil  (cytosol)
   Genes: smc01772
   Note: PROTEIN_ASSOCIATION:ribD;KEGG_RID:R03458;PROTEIN_CLASS:1.1.1.193

2. GTP 7,8-8,9-dihydrolase (pyrophosphate-forming), EC 3.5.4.25
   3 H2O + GTP → H+ + PPi + Formate + 2,5-Diamino-6-(5'-phosphoribosylamino)-4-pyrimidineone  (cytosol)
   Genes: smc00008
   Note: PROTEIN_ASSOCIATION:ribA;KEGG_RID:R00425;PROTEIN_CLASS:3.5.4.25

3. 2,5-Diamino-6-hydroxy-4-(5-phosphoribosylamino)-pyrimidine, EC 3.5.4.26
   H+ + H2O + 2,5-Diamino-6-(5'-phosphoribosylamino)-4-pyrimidineone → NH3 + 5-Amino-6--5-phosphoribosylaminouracil  (cytosol)
   Genes: (smc01772 and smc01772) or smc02414
   Note: PROTEIN_ASSOCIATION:((ribD and ribD) or smc02414);KEGG_RID:R03459;PROTEIN_CLASS:3.5.4.26

4. 3,4-Dihydroxy-2-butanone 4-phosphate synthase, EC 4.1.99.12
   D-Ribulose5-phosphate → H+ + Formate + 3-4-dihydroxy-2-butanone4-phosphate  (cytosol)
   Genes: smc00008 and smc00008
   Note: PROTEIN_ASSOCIATION:(ribA and ribA);KEGG_RID:R07281

5. 6,7-Dimethyl-8-(1-D-ribityl)lumazine:6,7-dimethyl-8-(1-D-ribityl), EC 2.5.1.78
   4--1-D-Ribitylamino-5-aminouracil + 3-4-dihydroxy-2-butanone4-phosphate ⇌ H+ + 2 H2O + Phosphate + 6-7-Dimethyl-8--1-D-ribityllumazine  (cytosol)
   Genes: smc01609 or smc01777
   Note: PROTEIN_ASSOCIATION:(ribH or ribH);KEGG_RID:R04457;PROTEIN_CLASS:2.5.1.9

6. 6,7-Dimethyl-8-(1-D-ribityl)lumazine:6,7-dimethyl-8-(1-D-ribityl), EC 2.5.1.9
   2 6-7-Dimethyl-8--1-D-ribityllumazine → Riboflavin + 4--1-D-Ribitylamino-5-aminouracil  (cytosol)
   Genes: smc01773
   Note: PROTEIN_ASSOCIATION:ribE;KEGG_RID:R00066;PROTEIN_CLASS:2.5.1.9

7. ATP:riboflavin 5'-phosphotransferase, EC 2.7.1.26
   ATP + Riboflavin ⇌ ADP + FMN  (cytosol)
   Genes: smc00909 and smc00909
   Note: PROTEIN_ASSOCIATION:(ribF and ribF);KEGG_RID:R00549;PROTEIN_CLASS:2.7.1.26

8. ATP:FMN adenylyltransferase, EC 2.7.7.2
   ATP + FMN → PPi + FAD  (cytosol)
   Genes: smc00909 and smc00909
   Note: PROTEIN_ASSOCIATION:(ribF and ribF);KEGG_RID:R00161;PROTEIN_CLASS:2.7.7.2

9. pyrimidine phosphatase, EC 3.1.3.-, 3.1.3.104
   H2O + 5-Amino-6--5-phosphoribitylaminouracil → H+ + Phosphate + 4--1-D-Ribitylamino-5-aminouracil  (cytosol)
   Genes: unknown gene
   Note: PROTEIN_ASSOCIATION:Unknown;KEGG_RID:R07280;PROTEIN_CLASS:3.1.3.-